Glycolysis / Gluconeogenesis in an organism or community that the file does not name
Subsystem of SRR9206077.asm1 (Gibbons-Lab/2021_microbiome_course_data), a genome-scale metabolic model of an organism or community that the file does not name. It holds 29 reactions and 47 genes.
The model file names no subsystems; reactions are grouped by the subsystem or pathway that their identifiers have in BiGG, VMH, KEGG or MetaCyc, so a group may be only a fragment of its pathway.

reaction | equation | compartment | EC | gene rule | PMID
ALCD2y: Alcohol dehydrogenase (ethanol, NADP) | Ethanol + NADP+ <-> Acetaldehyde + H+ + NADPH | cytosol | 1.1.1.1, 1.1.1.184, 1.1.1.2, 1.1.1.21, 1.1.1.71 | k141_134_4 or k141_136_6 | -
ENO: Enolase | D-Glycerate 2-phosphate <-> H2O + Phosphoenolpyruvate | cytosol | 4.2.1.11 | k141_134_187 | -
PYK: Pyruvate kinase | ADP + H+ + Phosphoenolpyruvate -> ATP + Pyruvate | cytosol | 2.7.1.40 | k141_110_60 or k141_111_101 | -
LDH_L: L-lactate dehydrogenase | L-Lactate + NAD+ <-> H+ + NADH + Pyruvate | cytosol | 1.1.1.27 | k141_95_53 | -
PDH: Pyruvate dehydrogenase | CoA + NAD+ + Pyruvate -> Acetyl-CoA + CO2 + NADH | cytosol | 1.2.1.51, 1.2.4.1, 1.8.1.4, 2.3.1.12 | k141_150_20 or k141_75_29 or (k141_150_20 and k141_75_29) or (k141_150_20 and k141_75_30) or (k141_150_20 and k141_75_29 and k141_75_30) or (k141_75_27 and k141_75_29 and k141_75_30) or (k141_75_29 and k141_75_30 and k141_91_31) | -
POR_syn: Pyruvate-ferredoxin oxidoreductase | CoA + 2 Oxidized ferredoxin + Pyruvate -> Acetyl-CoA + CO2 + 2 Reduced ferredoxin + H+ | cytosol | 1.2.7.1, 1.2.7.11 | k141_55_9 or (k141_55_9 and k141_75_46 and k141_75_47 and k141_75_49) | -
G1PP: Glucose-1-phosphatase | D-Glucose 1-phosphate + H2O -> D-Glucose + Phosphate | cytosol | 3.1.3.10 | k141_110_66 | -
GALM1: Aldose 1-epimerase (glucose) | D-Glucose (glc__bD_c) <-> D-Glucose (glc__D_c) | cytosol | - | k141_81_14 or k141_94_27 | -
GalMr_2 | Alpha D-glucose <-> D-Glucose | cytosol | - | k141_154_2 | -
HEX1: Hexokinase (D-glucose:ATP) | ATP + D-Glucose -> ADP + D-Glucose 6-phosphate + H+ | cytosol | 2.7.1.1, 2.7.1.2 | k141_11_17 or k141_129_3 or k141_129_61 or k141_26_222 or k141_94_98 | -
G6PP: Glucose-6-phosphate phosphatase | D-Glucose 6-phosphate + H2O -> D-Glucose + Phosphate | cytosol | 3.1.3.58, 3.1.3.9 | k141_109_16 or k141_26_222 | -
PGI: Glucose-6-phosphate isomerase | D-Glucose 6-phosphate <-> D-Fructose 6-phosphate | cytosol | 5.3.1.9 | k141_26_242 | -
F6PA: Fructose 6-phosphate aldolase | D-Fructose 6-phosphate <-> Dihydroxyacetone + Glyceraldehyde 3-phosphate | cytosol | 4.1.2 | k141_114_3 | -
FBA: Fructose-bisphosphate aldolase | D-Fructose 1,6-bisphosphate <-> Dihydroxyacetone phosphate + Glyceraldehyde 3-phosphate | cytosol | 4.1.2.13 | k141_114_2 or k141_21_32 | -
TPI: Triose-phosphate isomerase | Dihydroxyacetone phosphate <-> Glyceraldehyde 3-phosphate | cytosol | 5.3.1.1 | k141_21_12 or k141_95_69 | -
GAPD: Glyceraldehyde-3-phosphate dehydrogenase | Glyceraldehyde 3-phosphate + NAD+ + Phosphate <-> 3-Phospho-D-glyceroyl phosphate + H+ + NADH | cytosol | 1.2.1.12, 1.2.1.59 | k141_29_11 | -
PGK: Phosphoglycerate kinase | 3-Phospho-D-glycerate + ATP <-> 3-Phospho-D-glyceroyl phosphate + ADP | cytosol | 2.7.2.3 | k141_21_12 | -
G6PI3: Glucose 6 phosphate isomerase | Beta D glucose 6 phosphate <-> D-Fructose 6-phosphate | cytosol | 5.3.1.9 | k141_26_242 | -
PFK: Phosphofructokinase | ATP + D-Fructose 6-phosphate -> ADP + D-Fructose 1,6-bisphosphate + H+ | cytosol | 2.7.1.11 | k141_110_62 or k141_26_182 or k141_75_25 | -
FBP: Fructose-bisphosphatase | D-Fructose 1,6-bisphosphate + H2O -> D-Fructose 6-phosphate + Phosphate | cytosol | 3.1.3.11 | k141_110_66 or k141_111_60 or k141_56_141 | -
PGI1c: Glucose-6-phosphateisomerase,glycosome | Alpha-D-glucose 6 phosphate <-> D-Fructose 6-phosphate | cytosol | - | k141_26_242 | -
GCCc: Glycine-cleavage complex | Dihydrolipolprotein H2S2X + NAD+ -> H+ + Lipoylprotein S2X + NADH | cytosol | 1.8.1.4 | k141_150_20 or k141_91_31 or (k141_150_20 and k141_40_4 and k141_56_57) | -
GLGC: Glucose-1-phosphate adenylyltransferase | ATP + D-Glucose 1-phosphate + H+ -> ADPglucose + Diphosphate | cytosol | 2.7.7.27 | k141_16_23 or k141_26_134 | -
GLUKA_1: Glucokinase/hexokinase (glc-A) | ATP + Alpha D-glucose -> ADP + Alpha-D-glucose 6 phosphate + H+ | cytosol | - | k141_11_17 | -
PGCM: Phosphoglucomutase | D-Glucose 1-phosphate <-> Alpha-D-glucose 6 phosphate | cytosol | 5.4.2.2, 5.4.2.5 | k141_91_37 | -
PEPCK_re: Phosphoenolpyruvate carboxykinase (GTP) | GTP + Oxaloacetate -> CO2 + GDP + Phosphoenolpyruvate | cytosol | 4.1.1.32 | k141_111_49 | -
PGM: Phosphoglycerate mutase | D-Glycerate 2-phosphate <-> 3-Phospho-D-glycerate | cytosol | 5.4.2.1, 5.4.2.11, 5.4.2.12 | k141_114_1 or k141_137_9 or k141_44_3 | -
GLBRAN2: 1,4-alpha-glucan branching enzyme (glycogen -> bglycogen) | Glycogen C6H10O5 -> Branching glycogen | cytosol | 2.4.1.18 | k141_43_306 | -
GLDBRAN2: Glycogen debranching enzyme (bglycogen -> glycogen) | Branching glycogen -> Glycogen C6H10O5 | cytosol | 2.4.1.18 | - | -

Genes: k141_134_4, k141_136_6, k141_134_187, k141_114_3, k141_114_2, k141_21_32, k141_110_66, k141_111_60, k141_56_141, k141_26_242, k141_109_16, k141_26_222, k141_81_14, k141_94_27, k141_29_11, k141_150_20, k141_91_31, k141_40_4, k141_56_57, k141_43_306, k141_16_23, k141_26_134, k141_11_17, k141_154_2, k141_129_3, k141_129_61, k141_94_98, k141_95_53, k141_75_29, k141_75_30, k141_75_27, k141_111_49, k141_110_62, k141_26_182, k141_75_25, k141_91_37, k141_21_12, k141_114_1, k141_137_9, k141_44_3, k141_55_9, k141_75_46, k141_75_47, k141_75_49, k141_110_60, k141_111_101, k141_95_69